SRR9206025.asm1 (Gibbons-Lab/2021_microbiome_course_data): Galactose metabolism
Organism: an organism or community that the file does not name
4 reactions and 4 genes.
The model file names no subsystems; reactions are grouped by the subsystem or pathway that their identifiers have in BiGG, VMH, KEGG or MetaCyc, so a group may be only a fragment of its pathway.

- CTP + D-Tagatose 6-phosphate => CDP + H+ + D-Tagatose 1,6-biphosphate in the cytosol. CT6PT, encoded by k141_114_80.
- Beta D-Galactose => D-Galactose in the cytosol. Aldose 1-epimerase (galactose) (EC 5.1.3.3), encoded by k141_104_3 or k141_126_72.
- H2O + Raffinose => D-Galactose + Sucrose in the cytosol. Raffinose galactohydrolase (EC 3.2.1.22), encoded by k141_47_153.
- D-Tagatose 6-phosphate + UTP => H+ + D-Tagatose 1,6-biphosphate + UDP in the cytosol. UT6PT, encoded by k141_114_80.

Genes: k141_114_80, k141_104_3, k141_126_72, k141_47_153